Pathway: Microbial metabolism in diverse environments - Pogona vitticeps (central bearded dragon)
KEGG pathway pvt01120
Organism: Pogona vitticeps (central bearded dragon) (Eukaryotes > Animals > Reptiles > Squamata)
Projected from a reference pathway through KEGG orthologs, so not all of it need apply to this organism.
Class: Pathway map

## Pentose phosphate pathway (Pentose phosphate cycle) (module M00004, complete in this genome)
1. beta-D-Glucose 6-phosphate <=> D-Glucono-1,5-lactone 6-phosphate. beta-D-Glucose 6-phosphate + NADP+ <=> D-Glucono-1,5-lactone 6-phosphate + NADPH + H+ (R02736, EC 1.1.1.363, 1.1.1.49). Catalysed by glucose-6-phosphate 1-dehydrogenase: G6PD (110089200). Alternatively: beta-D-Glucose 6-phosphate + NAD+ <=> D-Glucono-1,5-lactone 6-phosphate + NADH + H+ (R10907, EC 1.1.1.363). Catalysed by glucose-6-phosphate 1-dehydrogenase: G6PD.
2. D-Glucono-1,5-lactone 6-phosphate <=> 6-Phospho-D-gluconate. D-Glucono-1,5-lactone 6-phosphate + H2O <=> 6-Phospho-D-gluconate (R02035, EC 3.1.1.31). Catalysed by 6-phosphogluconolactonase: PGLS (110071734).
3. 6-Phospho-D-gluconate <=> D-Ribulose 5-phosphate. 6-Phospho-D-gluconate + NADP+ <=> D-Ribulose 5-phosphate + CO2 + NADPH + H+ (R01528, EC 1.1.1.44). Catalysed by 6-phosphogluconate dehydrogenase: PGD (110073240). Alternatively: 6-Phospho-D-gluconate + NAD+ <=> D-Ribulose 5-phosphate + CO2 + NADH + H+ (R10221, EC 1.1.1.343). Catalysed by 6-phosphogluconate dehydrogenase: PGD.
4. D-Ribulose 5-phosphate <=> D-Xylulose 5-phosphate (R01529, EC 5.1.3.1). Catalysed by ribulose-phosphate 3-epimerase: RPE (110072391).
5. From the product of step 3: D-Ribulose 5-phosphate <=> D-Ribose 5-phosphate. D-Ribose 5-phosphate <=> D-Ribulose 5-phosphate (R01056, EC 5.3.1.6). Catalysed by ribose 5-phosphate isomerase A: RPIA (110086346).
6. D-Ribose 5-phosphate + D-Xylulose 5-phosphate <=> Sedoheptulose 7-phosphate + D-Glyceraldehyde 3-phosphate. Sedoheptulose 7-phosphate + D-Glyceraldehyde 3-phosphate <=> D-Ribose 5-phosphate + D-Xylulose 5-phosphate (R01641, EC 2.2.1.1). Catalysed by transketolase: TKTL1 (110078658), TKT (110084476).
7. Sedoheptulose 7-phosphate + D-Glyceraldehyde 3-phosphate <=> D-Erythrose 4-phosphate + D-Fructose 6-phosphate (R08575, EC 2.2.1.2). Catalysed by transaldolase: TALDO1 (110074178).
8. D-Erythrose 4-phosphate + D-Xylulose 5-phosphate <=> D-Fructose 6-phosphate + D-Glyceraldehyde 3-phosphate. D-Fructose 6-phosphate + D-Glyceraldehyde 3-phosphate <=> D-Erythrose 4-phosphate + D-Xylulose 5-phosphate (R01067, EC 2.2.1.1). Catalysed by transketolase: TKTL1, TKT.
9. D-Fructose 6-phosphate <=> alpha-D-Glucose 6-phosphate. alpha-D-Glucose 6-phosphate <=> D-Fructose 6-phosphate (R13199, EC 5.3.1.9). Catalysed by glucose-6-phosphate isomerase: GPI (110081282).
10. alpha-D-Glucose 6-phosphate <=> beta-D-Glucose 6-phosphate (R02739, EC 5.3.1.9). Catalysed by glucose-6-phosphate isomerase: GPI.

## Reductive pentose phosphate cycle (Calvin cycle) (module M00165, partly present)
1. CO2 + D-Ribulose 1,5-bisphosphate <=> 3-Phospho-D-glycerate. Reaction R00024. No gene is listed for this step.
2. 3-Phospho-D-glycerate <=> 3-Phospho-D-glyceroyl phosphate. ATP + 3-Phospho-D-glycerate <=> ADP + 3-Phospho-D-glyceroyl phosphate (R01512, EC 2.7.2.3). Catalysed by phosphoglycerate kinase: PGK1 (110074316).
3. 3-Phospho-D-glyceroyl phosphate <=> D-Glyceraldehyde 3-phosphate. D-Glyceraldehyde 3-phosphate + Orthophosphate + NAD+ <=> 3-Phospho-D-glyceroyl phosphate + NADH + H+ (R01061, EC 1.2.1.12). Catalysed by glyceraldehyde 3-phosphate dehydrogenase (phosphorylating): GAPDH (110084649).
4. D-Glyceraldehyde 3-phosphate <=> Glycerone phosphate (R01015, EC 5.3.1.1). Catalysed by triosephosphate isomerase (TIM): TPI1 (110084658).
5. D-Glyceraldehyde 3-phosphate + Glycerone phosphate <=> D-Fructose 1,6-bisphosphate. D-Fructose 1,6-bisphosphate <=> Glycerone phosphate + D-Glyceraldehyde 3-phosphate (R01068, EC 4.1.2.13). Catalysed by fructose-bisphosphate aldolase, class I: ALDOB (110077747), ALDOA (110081773), ALDOC (110084288).
6. D-Fructose 1,6-bisphosphate <=> D-Fructose 6-phosphate. D-Fructose 1,6-bisphosphate + H2O <=> D-Fructose 6-phosphate + Orthophosphate (R00762, EC 3.1.3.11). Catalysed by fructose-1,6-bisphosphatase I: 110085542, 110085547.
7. D-Fructose 6-phosphate + D-Glyceraldehyde 3-phosphate <=> D-Erythrose 4-phosphate + D-Xylulose 5-phosphate. Reaction R01067 (TKTL1, TKT), as in step 8 of module M00004.
8. D-Erythrose 4-phosphate + Glycerone phosphate <=> Sedoheptulose 1,7-bisphosphate. Sedoheptulose 1,7-bisphosphate <=> Glycerone phosphate + D-Erythrose 4-phosphate (R01829, EC 4.1.2.13). Catalysed by fructose-bisphosphate aldolase, class I: ALDOB, ALDOA, ALDOC.
9. From the product of step 7: D-Erythrose 4-phosphate + D-Fructose 6-phosphate <=> Sedoheptulose 7-phosphate + D-Glyceraldehyde 3-phosphate. Reaction R08575 (TALDO1), as in step 7 of module M00004.
10. From the product of step 8: Sedoheptulose 1,7-bisphosphate <=> Sedoheptulose 7-phosphate. Reaction R01845. No gene is listed for this step.
11. Sedoheptulose 7-phosphate + D-Glyceraldehyde 3-phosphate <=> D-Ribose 5-phosphate + D-Xylulose 5-phosphate. Reaction R01641 (TKTL1, TKT), as in step 6 of module M00004.
12. D-Ribose 5-phosphate <=> D-Ribulose 5-phosphate. Reaction R01056 (RPIA), as in step 5 of module M00004.
13. From the product of step 11: D-Xylulose 5-phosphate <=> D-Ribulose 5-phosphate. Reaction R01529 (RPE), as in step 4 of module M00004.
14. D-Ribulose 5-phosphate <=> D-Ribulose 1,5-bisphosphate. Reaction R01523. No gene is listed for this step.

## Further reactions
Acetyl-CoA <=> Malonyl-CoA. ATP + Acetyl-CoA + HCO3- <=> ADP + Orthophosphate + Malonyl-CoA (R00742, EC 6.4.1.2). Catalysed by acetyl-CoA carboxylase / biotin carboxylase 2: ACACB (110083411); acetyl-CoA carboxylase / biotin carboxylase 1: ACACA (110075513).
3-Hydroxypropionyl-CoA <=> Propenoyl-CoA. 3-Hydroxypropionyl-CoA <=> Propenoyl-CoA + H2O (R03045, EC 4.2.1.17). Catalysed by enoyl-CoA hydratase: ECHS1 (110072287); enoyl-CoA hydratase / 3-hydroxyacyl-CoA dehydrogenase / 3,2-trans-enoyl-CoA isomerase: EHHADH (110075819); enoyl-CoA hydratase / long-chain 3-hydroxyacyl-CoA dehydrogenase: HADHA (110090547).
Propanoyl-CoA <=> (S)-Methylmalonyl-CoA. ATP + Propanoyl-CoA + HCO3- <=> ADP + Orthophosphate + (S)-Methylmalonyl-CoA (R01859, EC 6.4.1.3). Catalysed by propionyl-CoA carboxylase alpha subunit: PCCA (110083267); propionyl-CoA carboxylase beta subunit: PCCB (110075807).
(S)-Methylmalonyl-CoA <=> (R)-Methylmalonyl-CoA. (R)-Methylmalonyl-CoA <=> (S)-Methylmalonyl-CoA (R02765, EC 5.1.99.1). Catalysed by methylmalonyl-CoA/ethylmalonyl-CoA epimerase: MCEE (110074500).
(R)-Methylmalonyl-CoA <=> Succinyl-CoA (R00833, EC 5.4.99.2). Catalysed by methylmalonyl-CoA mutase: MMUT (110083222).
Succinate <=> Fumarate. Quinone + Succinate <=> Hydroquinone + Fumarate (R02164, EC 1.3.5.1). Catalysed by succinate dehydrogenase (ubiquinone) flavoprotein subunit: SDHA (110090570); succinate dehydrogenase (ubiquinone) iron-sulfur subunit: SDHB (110073147); succinate dehydrogenase (ubiquinone) cytochrome b560 subunit: SDHC (110081034); succinate dehydrogenase (ubiquinone) membrane anchor subunit: SDHD (110079388).
Fumarate <=> (S)-Malate. (S)-Malate <=> Fumarate + H2O (R01082, EC 4.2.1.2). Catalysed by fumarate hydratase, class II: FH (110090574).
Crotonoyl-CoA <=> (S)-3-Hydroxybutanoyl-CoA. (S)-3-Hydroxybutanoyl-CoA <=> Crotonoyl-CoA + H2O (R03026, EC 4.2.1.17). Catalysed by enoyl-CoA hydratase: ECHS1; enoyl-CoA hydratase / 3-hydroxyacyl-CoA dehydrogenase / 3,2-trans-enoyl-CoA isomerase: EHHADH; enoyl-CoA hydratase / long-chain 3-hydroxyacyl-CoA dehydrogenase: HADHA.
(S)-3-Hydroxybutanoyl-CoA <=> Acetoacetyl-CoA. (S)-3-Hydroxybutanoyl-CoA + NAD+ <=> Acetoacetyl-CoA + NADH + H+ (R01975, EC 1.1.1.35). Catalysed by 3-hydroxyacyl-CoA dehydrogenase: HADH (110080465); enoyl-CoA hydratase / 3-hydroxyacyl-CoA dehydrogenase / 3,2-trans-enoyl-CoA isomerase: EHHADH.
Acetoacetyl-CoA <=> Acetyl-CoA. 2 Acetyl-CoA <=> CoA + Acetoacetyl-CoA (R00238, EC 2.3.1.9). Catalysed by acetyl-CoA C-acetyltransferase: ACAT1 (110084086), ACAT2 (110087548).
Pyruvate <=> Oxaloacetate. ATP + Pyruvate + HCO3- <=> ADP + Orthophosphate + Oxaloacetate (R00344, EC 6.4.1.1). Catalysed by pyruvate carboxylase: PC (110090215).
Oxaloacetate <=> (S)-Malate. (S)-Malate + NAD+ <=> Oxaloacetate + NADH + H+ (R00342, EC 1.1.1.37). Catalysed by malate dehydrogenase: MDH1 (110084218); malate dehydrogenase: MDH2 (110085149).
2-Oxoglutarate <=> Isocitrate. Isocitrate + NADP+ <=> 2-Oxoglutarate + CO2 + NADPH + H+ (R00267, EC 1.1.1.42). Catalysed by isocitrate dehydrogenase: IDH1 (110072420), IDH2 (110091452).
Isocitrate <=> cis-Aconitate. Isocitrate <=> cis-Aconitate + H2O (R01900, EC 4.2.1.3). Catalysed by aconitate hydratase: ACO2 (110076036), ACO1 (110084587).
cis-Aconitate <=> Citrate. Citrate <=> cis-Aconitate + H2O (R01325, EC 4.2.1.3). Catalysed by aconitate hydratase: ACO2, ACO1.
Citrate <=> Acetyl-CoA. ATP + Citrate + CoA <=> ADP + Orthophosphate + Acetyl-CoA + Oxaloacetate (R00352, EC 2.3.3.8). Catalysed by ATP citrate (pro-S)-lyase: ACLY (110088988).
(2S)-Ethylmalonyl-CoA <=> (2R)-Ethylmalonyl-CoA (R09979, EC 5.1.99.1). Catalysed by methylmalonyl-CoA/ethylmalonyl-CoA epimerase: MCEE.
Oxaloacetate + Acetyl-CoA <=> Citrate. Citrate + CoA <=> Acetyl-CoA + H2O + Oxaloacetate (R00351, EC 2.3.3.1). Catalysed by citrate synthase: CS (110074682).
Isocitrate <=> Oxalosuccinate. Isocitrate + NADP+ <=> Oxalosuccinate + NADPH + H+ (R01899, EC 1.1.1.42). Catalysed by isocitrate dehydrogenase: IDH1, IDH2.
Oxalosuccinate <=> 2-Oxoglutarate. Oxalosuccinate <=> 2-Oxoglutarate + CO2 (R00268, EC 1.1.1.42). Catalysed by isocitrate dehydrogenase: IDH1, IDH2.
2-Oxoglutarate <=> L-Glutamate. L-Glutamate + NADP+ + H2O <=> 2-Oxoglutarate + Ammonia + NADPH + H+ (R00248, EC 1.4.1.3). Catalysed by glutamate dehydrogenase (NAD(P)+): 110077649, GLUD1 (110085611).
Glutaryl-CoA <=> Crotonoyl-CoA. Glutaryl-CoA + Electron-transferring flavoprotein <=> Crotonoyl-CoA + Reduced electron-transferring flavoprotein + CO2 (R02488, EC 1.3.8.6). Catalysed by glutaryl-CoA dehydrogenase: GCDH (110077989).
L-2-Aminoadipate <=> 2-Oxoadipate. L-2-Aminoadipate + 2-Oxoglutarate <=> 2-Oxoadipate + L-Glutamate (R01939, EC 2.6.1.39). Catalysed by kynurenine/2-aminoadipate aminotransferase: AADAT (110085380), 110085384.
Glycine <=> L-Serine. 5,10-Methylenetetrahydrofolate + Glycine + H2O <=> Tetrahydrofolate + L-Serine (R00945, EC 2.1.2.1). Catalysed by glycine hydroxymethyltransferase: SHMT2 (110070945), SHMT1 (110090795).
L-Serine <=> Hydroxypyruvate. L-Serine + Glyoxylate <=> Hydroxypyruvate + Glycine (R00588, EC 2.6.1.45). Catalysed by alanine-glyoxylate transaminase / serine-glyoxylate transaminase / serine-pyruvate transaminase: AGXT (110075840).
Hydroxypyruvate <=> D-Glycerate. D-Glycerate + NAD+ <=> Hydroxypyruvate + NADH + H+ (R01388, EC 1.1.1.81). Catalysed by glyoxylate/hydroxypyruvate reductase: GRHPR (110077846).
D-Glycerate <=> 2-Phospho-D-glycerate. D-Glycerate + ATP <=> 2-Phospho-D-glycerate + ADP (R08572, EC 2.7.1.165). Catalysed by glycerate 2-kinase: GLYCTK (110084481).
2-Phospho-D-glycerate <=> Phosphoenolpyruvate. 2-Phospho-D-glycerate <=> Phosphoenolpyruvate + H2O (R00658, EC 4.2.1.11). Catalysed by enolase 1/2/3: ENO1 (110073260), ENO3 (110082386), ENO2 (110084646).
5-Carboxy-2-pentenoyl-CoA <=> (3S)-3-Hydroxyadipyl-CoA. 5-Carboxy-2-pentenoyl-CoA + H2O <=> (3S)-3-Hydroxyadipyl-CoA (R06942, EC 4.2.1.17). Catalysed by enoyl-CoA hydratase: ECHS1; enoyl-CoA hydratase / 3-hydroxyacyl-CoA dehydrogenase / 3,2-trans-enoyl-CoA isomerase: EHHADH; enoyl-CoA hydratase / long-chain 3-hydroxyacyl-CoA dehydrogenase: HADHA.
(3S)-3-Hydroxyadipyl-CoA <=> 3-Oxoadipyl-CoA. (3S)-3-Hydroxyadipyl-CoA + NAD+ <=> 3-Oxoadipyl-CoA + NADH + H+ (R06941, EC 1.1.1.35). Catalysed by 3-hydroxyacyl-CoA dehydrogenase: HADH; enoyl-CoA hydratase / 3-hydroxyacyl-CoA dehydrogenase / 3,2-trans-enoyl-CoA isomerase: EHHADH.
Oxaloacetate <=> L-Aspartate. L-Aspartate + 2-Oxoglutarate <=> Oxaloacetate + L-Glutamate (R00355, EC 2.6.1.1). Catalysed by aspartate aminotransferase, cytoplasmic: GOT1L1 (110075176), GOT1 (110084029); aspartate aminotransferase, mitochondrial: GOT2 (110081318).
Pyruvate <=> L-Alanine. L-Alanine + 2-Oxoglutarate <=> Pyruvate + L-Glutamate (R00258, EC 2.6.1.2). Catalysed by alanine transaminase: GPT2 (110076276), GPT (110084837).
Acetate <=> Acetyl-CoA. ATP + Acetate + CoA <=> AMP + Diphosphate + Acetyl-CoA (R00235, EC 6.2.1.1). Catalysed by acetyl-CoA synthetase: ACSS2 (110073349), 110079083, ACSS1 (110079565).
Formate + Tetrahydrofolate <=> 10-Formyltetrahydrofolate. Tetrahydrofolate + Formate + ATP <=> ADP + Orthophosphate + 10-Formyltetrahydrofolate (R00943, EC 6.3.4.3). Catalysed by methylenetetrahydrofolate dehydrogenase (NADP+) / methenyltetrahydrofolate cyclohydrolase / formyltetrahydrofolate synthetase: MTHFD1 (110082847).
10-Formyltetrahydrofolate <=> 5,10-Methenyltetrahydrofolate. 5,10-Methenyltetrahydrofolate + H2O <=> 10-Formyltetrahydrofolate + H+ (R01655, EC 3.5.4.9). Catalysed by methylenetetrahydrofolate dehydrogenase (NADP+) / methenyltetrahydrofolate cyclohydrolase / formyltetrahydrofolate synthetase: MTHFD1.
5,10-Methenyltetrahydrofolate <=> 5,10-Methylenetetrahydrofolate. 5,10-Methylenetetrahydrofolate + NADP+ <=> 5,10-Methenyltetrahydrofolate + NADPH (R01220, EC 1.5.1.5). Catalysed by methylenetetrahydrofolate dehydrogenase (NADP+) / methenyltetrahydrofolate cyclohydrolase / formyltetrahydrofolate synthetase: MTHFD1.
(2R)-3-Sulfolactate <=> 3-Sulfopyruvate. (2R)-3-Sulfolactate + NAD+ <=> 3-Sulfopyruvate + NADH + H+ (R07136, EC 1.1.1.37). Catalysed by malate dehydrogenase: MDH1; malate dehydrogenase: MDH2.
3-Oxopropanoate <=> Acetyl-CoA. 3-Oxopropanoate + CoA + NAD+ <=> Acetyl-CoA + CO2 + NADH + H+ (R00705, EC 1.2.1.18, 1.2.1.27). Catalysed by malonate-semialdehyde dehydrogenase (acetylating) / methylmalonate-semialdehyde dehydrogenase: ALDH6A1 (110086370).
3-Oxopropanoate <=> Acetyl-CoA. 3-Oxopropanoate + CoA + NADP+ <=> Acetyl-CoA + CO2 + NADPH + H+ (R00706, EC 1.2.1.18). Catalysed by malonate-semialdehyde dehydrogenase (acetylating) / methylmalonate-semialdehyde dehydrogenase: ALDH6A1.
Glycerone <=> Glycerone phosphate. ATP + Glycerone <=> ADP + Glycerone phosphate (R01011, EC 2.7.1.29). Catalysed by triose/dihydroxyacetone kinase / FAD-AMP lyase (cyclizing): TKFC (110078319).
D-Fructose 6-phosphate <=> D-Fructose 1,6-bisphosphate. ATP + D-Fructose 6-phosphate <=> ADP + D-Fructose 1,6-bisphosphate (R00756, EC 2.7.1.11). Catalysed by 6-phosphofructokinase 1: PFKM (110071755), PFKP (110071886), PFKL (110075821).
(S)-Malate <=> Pyruvate + CO2. (S)-Malate + NADP+ <=> Pyruvate + CO2 + NADPH + H+ (R00216, EC 1.1.1.40). Catalysed by malate dehydrogenase (oxaloacetate-decarboxylating)(NADP+): ME1 (110079662), ME3 (110087613).
Sulfate <=> Adenylyl sulfate. ATP + Sulfate <=> Diphosphate + Adenylyl sulfate (R00529, EC 2.7.7.4). Catalysed by 3'-phosphoadenosine 5'-phosphosulfate synthase: PAPSS1 (110080470), PAPSS2 (110083110).
Adenylyl sulfate <=> 3'-Phosphoadenylyl sulfate. ATP + Adenylyl sulfate <=> ADP + 3'-Phosphoadenylyl sulfate (R00509, EC 2.7.1.25). Catalysed by 3'-phosphoadenosine 5'-phosphosulfate synthase: PAPSS1, PAPSS2.
Acetaldehyde <=> Acetate. Acetaldehyde + NAD+ + H2O <=> Acetate + NADH + H+ (R00710, EC 1.2.1.3). Catalysed by aldehyde dehydrogenase (NAD+): ALDH16A1 (110078504), ALDH2 (110083855), 110087384, 110087420; aldehyde dehydrogenase family 9 member A1: ALDH9A1 (110089732); aldehyde dehydrogenase family 7 member A1: ALDH7A1 (110077534).
Acetaldehyde <=> Acetate. Acetaldehyde + NADP+ + H2O <=> Acetate + NADPH + H+ (R00711, EC 1.2.1.5). Catalysed by aldehyde dehydrogenase (NAD(P)+): ALDH3B1 (110085672).
Ethylene oxide <=> Ethylene glycol. Ethylene oxide + H2O <=> Ethylene glycol (R05842, EC 3.3.2.10). Catalysed by soluble epoxide hydrolase / lipid-phosphate phosphatase: EPHX2 (110089501).
Glycolate <=> Glyoxylate. Glycolate + NADP+ <=> Glyoxylate + NADPH + H+ (R00465, EC 1.1.1.79). Catalysed by glyoxylate/hydroxypyruvate reductase: GRHPR.
Glycolate <=> Glyoxylate. Glycolate + Oxygen <=> Glyoxylate + Hydrogen peroxide (R00475, EC 1.1.3.15). Catalysed by (S)-2-hydroxy-acid oxidase: HAO2 (110076966), HAO1 (110078976).
Succinate <=> Succinyl-CoA. ITP + Succinate + CoA <=> IDP + Orthophosphate + Succinyl-CoA (R00727, EC 6.2.1.4). Catalysed by succinyl-CoA synthetase alpha subunit: SUCLG1 (110091202); succinyl-CoA synthetase beta subunit: 110082592, SUCLG2 (110083316), SUCLA2 (110090939).
Fumarate + Acetoacetate <=> 4-Fumarylacetoacetate. Acetoacetate + Fumarate <=> 4-Fumarylacetoacetate + H2O (R01364, EC 3.7.1.2). Catalysed by fumarylacetoacetase: FAH (110072956).
Pyruvate <=> Phosphoenolpyruvate. ATP + Pyruvate <=> ADP + Phosphoenolpyruvate (R00200, EC 2.7.1.40). Catalysed by pyruvate kinase: PKM (110077268).
Pyruvate <=> Acetyl-CoA. Pyruvate + CoA + NAD+ <=> Acetyl-CoA + CO2 + NADH + H+ (R00209, EC 1.2.1.104). Catalysed by pyruvate dehydrogenase E1 component subunit alpha: PDHA1 (110076741); pyruvate dehydrogenase E1 component subunit beta: PDHB (110079956); dihydrolipoyl dehydrogenase: DLD (110070348); pyruvate dehydrogenase E2 component (dihydrolipoyllysine-residue acetyltransferase): DLAT (110078693).
Succinate semialdehyde <=> Succinate. Succinate semialdehyde + NAD+ + H2O <=> Succinate + NADH + H+ (R00713, EC 1.2.1.24). Catalysed by succinate-semialdehyde dehydrogenase: ALDH5A1 (110072879).
Oxaloacetate <=> Phosphoenolpyruvate. GTP + Oxaloacetate <=> GDP + Phosphoenolpyruvate + CO2 (R00431, EC 4.1.1.32). Catalysed by phosphoenolpyruvate carboxykinase (GTP): PCK1 (110081096), PCK2 (110087540).
Oxaloacetate <=> Phosphoenolpyruvate. ITP + Oxaloacetate <=> IDP + Phosphoenolpyruvate + CO2 (R00726, EC 4.1.1.32). Catalysed by phosphoenolpyruvate carboxykinase (GTP): PCK1, PCK2.
L-Glutamate <=> 2-Oxoglutarate. L-Glutamate + NAD+ + H2O <=> 2-Oxoglutarate + Ammonia + NADH + H+ (R00243, EC 1.4.1.3). Catalysed by glutamate dehydrogenase (NAD(P)+): 110077649, GLUD1.
2-Oxoglutarate <=> Succinyl-CoA. 2-Oxoglutarate + CoA + NAD+ <=> Succinyl-CoA + CO2 + NADH + H+ (R08549, EC 1.2.1.105). Catalysed by 2-oxoglutarate dehydrogenase E1 component: OGDHL (110080711), OGDH (110084329); dihydrolipoyl dehydrogenase: DLD; 2-oxoglutarate dehydrogenase E2 component (dihydrolipoamide succinyltransferase): DLST (110079092).
L-Glutamate <=> 4-Aminobutanoate. L-Glutamate <=> 4-Aminobutanoate + CO2 (R00261, EC 4.1.1.15). Catalysed by glutamate decarboxylase: 110075430, GAD1 (110076906), GAD2 (110083191).
4-Aminobutanoate <=> Succinate semialdehyde. 4-Aminobutanoate + 2-Oxoglutarate <=> Succinate semialdehyde + L-Glutamate (R01648, EC 2.6.1.19). Catalysed by 4-aminobutyrate aminotransferase / (S)-3-amino-2-methylpropionate transaminase: ABAT (110087141).
L-Glutamate <=> L-Glutamyl-tRNA(Glu). tRNA(Glu) + L-Glutamate + ATP <=> L-Glutamyl-tRNA(Glu) + Diphosphate + AMP (R05578, EC 6.1.1.17). Catalysed by glutamyl-tRNA synthetase: EARS2 (110085045); bifunctional glutamyl/prolyl-tRNA synthetase: EPRS1 (110087062).
5-Aminolevulinate <=> Porphobilinogen. 2 5-Aminolevulinate <=> Porphobilinogen + 2 H2O (R00036, EC 4.2.1.24). Catalysed by porphobilinogen synthase: ALAD (110087479).
Porphobilinogen <=> Hydroxymethylbilane. 4 Porphobilinogen + H2O <=> Hydroxymethylbilane + 4 Ammonia (R00084, EC 2.5.1.61). Catalysed by hydroxymethylbilane synthase: HMBS (110079065).
Hydroxymethylbilane <=> Uroporphyrinogen III. Hydroxymethylbilane <=> Uroporphyrinogen III + H2O (R03165, EC 4.2.1.75). Catalysed by uroporphyrinogen-III synthase: UROS (110077911).
Isocitrate <=> 2-Oxoglutarate. Isocitrate + NAD+ <=> 2-Oxoglutarate + CO2 + NADH + H+ (R00709, EC 1.1.1.41). Catalysed by isocitrate dehydrogenase (NAD+): IDH3A (110074541), IDH3G (110078605), IDH3B (110079816).
3-Phospho-D-glycerate <=> 3-Phosphonooxypyruvate. 3-Phospho-D-glycerate + NAD+ <=> 3-Phosphonooxypyruvate + NADH + H+ (R01513, EC 1.1.1.95). Catalysed by D-3-phosphoglycerate dehydrogenase / 2-oxoglutarate reductase: PHGDH (110089840).
D-Ribose 5-phosphate <=> 5-Phospho-alpha-D-ribose 1-diphosphate. ATP + D-Ribose 5-phosphate <=> AMP + 5-Phospho-alpha-D-ribose 1-diphosphate (R01049, EC 2.7.6.1). Catalysed by ribose-phosphate pyrophosphokinase: PRPS2 (110075475), PRPS1 (110080144).
L-Pipecolate <=> (S)-2,3,4,5-Tetrahydropyridine-2-carboxylate. L-Pipecolate + Oxygen <=> (S)-2,3,4,5-Tetrahydropyridine-2-carboxylate + Hydrogen peroxide (R02204, EC 1.5.3.7). Catalysed by sarcosine oxidase / L-pipecolate oxidase: PIPOX (110084318).
L-2-Aminoadipate 6-semialdehyde <=> L-2-Aminoadipate. L-2-Aminoadipate 6-semialdehyde + NAD+ + H2O <=> L-2-Aminoadipate + NADH + H+ (R03102, EC 1.2.1.31). Catalysed by aldehyde dehydrogenase family 7 member A1: ALDH7A1.
L-2-Aminoadipate 6-semialdehyde <=> L-2-Aminoadipate. L-2-Aminoadipate 6-semialdehyde + NADP+ + H2O <=> L-2-Aminoadipate + NADPH + H+ (R03103, EC 1.2.1.31). Catalysed by aldehyde dehydrogenase family 7 member A1: ALDH7A1.
L-Serine <=> 5,10-Methylenetetrahydromethanopterin. L-Serine + 5,6,7,8-Tetrahydromethanopterin <=> 5,10-Methylenetetrahydromethanopterin + Glycine + H2O (R09099, EC 2.1.2.1). Catalysed by glycine hydroxymethyltransferase: SHMT2, SHMT1.
2-Phospho-D-glycerate <=> 3-Phospho-D-glycerate (R01518, EC 5.4.2.11). Catalysed by 2,3-bisphosphoglycerate-dependent phosphoglycerate mutase: PGAM2 (110084343), PGAM1 (110089164); bisphosphoglycerate/phosphoglycerate mutase: BPGM (110088825).
alpha-D-Glucose 6-phosphate <=> beta-D-Fructose 6-phosphate (R02740, EC 5.3.1.9). Catalysed by glucose-6-phosphate isomerase: GPI.
Homogentisate <=> 4-Maleylacetoacetate. Homogentisate + Oxygen <=> 4-Maleylacetoacetate (R02519, EC 1.13.11.5). Catalysed by homogentisate 1,2-dioxygenase: HGD (110076917).
4-Maleylacetoacetate <=> 4-Fumarylacetoacetate (R03181, EC 5.2.1.2). Catalysed by maleylacetoacetate isomerase: GSTZ1 (110079373).
3-Fumarylpyruvate <=> Fumarate + Pyruvate. 3-Fumarylpyruvate + H2O <=> Fumarate + Pyruvate (R01085, EC 3.7.1.5). Catalysed by acylpyruvate hydrolase: FAHD1 (110085599).
Gentisate aldehyde <=> 2,5-Dihydroxybenzoate. 2,5-Dihydroxybenzoate + Hydrogen peroxide <=> Gentisate aldehyde + Oxygen + H2O (R02657, EC 1.2.3.1). Catalysed by aldehyde oxidase: 110089018, AOX1 (110089019).
S-(Hydroxymethyl)glutathione <=> S-Formylglutathione. S-(Hydroxymethyl)glutathione + NAD+ <=> S-Formylglutathione + NADH + H+ (R06983, EC 1.1.1.284). Catalysed by S-(hydroxymethyl)glutathione dehydrogenase / alcohol dehydrogenase: 110083974.
S-Formylglutathione <=> Formate. S-Formylglutathione + H2O <=> Formate + Glutathione (R00527, EC 3.1.2.12). Catalysed by S-formylglutathione hydrolase: ESD (110076129).
5-Methyltetrahydrofolate <=> 5,10-Methylenetetrahydrofolate. 5-Methyltetrahydrofolate + NADP+ <=> 5,10-Methylenetetrahydrofolate + NADPH + H+ (R01224, EC 1.5.1.53). Catalysed by methylenetetrahydrofolate reductase (NADPH): MTHFR (110073216).
D-Gluconic acid <=> 6-Phospho-D-gluconate. ATP + D-Gluconic acid <=> ADP + 6-Phospho-D-gluconate (R01737, EC 2.7.1.12). Catalysed by gluconokinase: IDNK (110089631).
Xanthine <=> Urate. Xanthine + NAD+ + H2O <=> Urate + NADH + H+ (R02103, EC 1.17.1.4). Catalysed by xanthine dehydrogenase/oxidase: XDH (110087557).
Urate <=> 5-Hydroxyisourate. Urate + Oxygen + H2O <=> 5-Hydroxyisourate + Hydrogen peroxide (R02106, EC 1.7.3.3). Catalysed by urate oxidase: 110079741.
5-Hydroxyisourate <=> 5-Hydroxy-2-oxo-4-ureido-2,5-dihydro-1H-imidazole-5-carboxylate. 5-Hydroxyisourate + H2O <=> 5-Hydroxy-2-oxo-4-ureido-2,5-dihydro-1H-imidazole-5-carboxylate (R06601, EC 3.5.2.17). Catalysed by 5-hydroxyisourate hydrolase: 110076316.
(S)-Allantoin <=> Allantoate. (S)-Allantoin + H2O <=> Allantoate (R02425, EC 3.5.2.5). Catalysed by allantoinase: 110075858.
Allantoate <=> (S)-Ureidoglycolate + Urea. Allantoate + H2O <=> (S)-Ureidoglycolate + Urea (R02422, EC 3.5.3.4). Catalysed by allantoicase: ALLC (110073414).
Ammonia <=> L-Glutamine. ATP + L-Glutamate + Ammonia <=> ADP + Orthophosphate + L-Glutamine (R00253, EC 6.3.1.2). Catalysed by glutamine synthetase: GLUL (110077057), 110087437.
1,3,7-Trimethyluric acid <=> 3,6,8-Trimethylallantoin. 1,3,7-Trimethyluric acid + Oxygen + 2 H2O <=> 3,6,8-Trimethylallantoin + CO2 + Hydrogen peroxide (R07981, EC 1.7.3.3). Catalysed by urate oxidase: 110079741.
3'-Phosphoadenylyl sulfate <=> Adenylyl sulfate. 3'-Phosphoadenylyl sulfate + H2O <=> Adenylyl sulfate + Orthophosphate (R00508, EC 3.1.3.7). Catalysed by 3'(2'), 5'-bisphosphate nucleotidase: BPNT1 (110087064); Golgi-resident PAP phosphatase: BPNT2 (110082566).
Sulfite <=> Sulfate. Sulfite + Oxygen + H2O <=> Sulfate + Hydrogen peroxide (R00533, EC 1.8.3.1). Catalysed by sulfite oxidase: SUOX (110073499).
Hydrogen sulfide <=> S-Sulfanylglutathione. Hydrogen sulfide + Glutathione + Quinone <=> S-Sulfanylglutathione + Hydroquinone (R11929, EC 1.8.5.8). Catalysed by eukaryotic sulfide quinone oxidoreductase: SQOR (110077232).
S-Sulfanylglutathione <=> Sulfite. S-Sulfanylglutathione + Oxygen + H2O <=> Glutathione + Sulfite (R08678, EC 1.13.11.18). Catalysed by sulfur dioxygenase: ETHE1 (110089614).
Methanethiol <=> Hydrogen sulfide. Methanethiol + Oxygen + H2O <=> Hydrogen sulfide + Formaldehyde + Hydrogen peroxide (R01851, EC 1.8.3.4). Catalysed by methanethiol oxidase: 110081435, 110081523.
Thiosulfate <=> Sulfite. Thiosulfate + Cyanide ion <=> Sulfite + Thiocyanate (R01931, EC 2.8.1.1). Catalysed by thiosulfate/3-mercaptopyruvate sulfurtransferase: MPST (110075937), TST (110075939).
Carbamoyl phosphate <=> Ammonia + CO2. 2 ATP + Ammonia + CO2 + H2O <=> 2 ADP + Orthophosphate + Carbamoyl phosphate (R00149, EC 6.3.4.16). Catalysed by carbamoyl-phosphate synthase (ammonia): CPS1 (110072386).
D-Glucose 1-phosphate <=> UDP-glucose. UTP + D-Glucose 1-phosphate <=> Diphosphate + UDP-glucose (R00289, EC 2.7.7.9). Catalysed by UTP--glucose-1-phosphate uridylyltransferase: UGP2 (110084216).
UDP-glucose <=> UDP-glucuronate. UDP-glucose + H2O + 2 NAD+ <=> UDP-glucuronate + 2 NADH + 2 H+ (R00286, EC 1.1.1.22). Catalysed by UDPglucose 6-dehydrogenase: UGDH (110075240).
O-Phospho-L-serine <=> L-Serine. O-Phospho-L-serine + H2O <=> L-Serine + Orthophosphate (R00582, EC 3.1.3.3). Catalysed by phosphoserine phosphatase: PSPH (110084527).
Ethanol <=> Acetaldehyde. Ethanol + NADP+ <=> Acetaldehyde + NADPH + H+ (R00746, EC 1.1.1.2). Catalysed by alcohol dehydrogenase (NADP+): AKR1A1 (110073749).
Ethanol <=> Acetaldehyde. Ethanol + NAD+ <=> Acetaldehyde + NADH + H+ (R00754, EC 1.1.1.1). Catalysed by S-(hydroxymethyl)glutathione dehydrogenase / alcohol dehydrogenase: 110083974.
D-Fructose <=> D-Fructose 1-phosphate. ATP + D-Fructose <=> ADP + D-Fructose 1-phosphate (R00866, EC 2.7.1.3). Catalysed by ketohexokinase: KHK (110086983).
D-Fructose 1-phosphate <=> Glycerone phosphate. D-Fructose 1-phosphate <=> Glycerone phosphate + D-Glyceraldehyde (R02568, EC 4.1.2.13). Catalysed by fructose-bisphosphate aldolase, class I: ALDOB, ALDOA, ALDOC.
alpha-D-Glucose <=> beta-D-Glucose (R01602, EC 5.1.3.3). Catalysed by aldose 1-epimerase: GALM (110079578).
D-Glucono-1,5-lactone <=> D-Gluconic acid. D-Glucono-1,5-lactone + H2O <=> D-Gluconic acid (R01519, EC 3.1.1.17). Catalysed by gluconolactonase: 110080695, 110080698.
beta-D-Glucose <=> beta-D-Glucose 6-phosphate. ATP + beta-D-Glucose <=> ADP + beta-D-Glucose 6-phosphate (R01600, EC 2.7.1.1, 2.7.1.2). Catalysed by hexokinase: 110072091, HK3 (110077609), 110086784, 110086798; glucokinase: GCK (110084342).
beta-D-Glucose <=> beta-D-Glucose 6-phosphate. beta-D-Glucose + ADP <=> beta-D-Glucose 6-phosphate + AMP (R09086, EC 2.7.1.147). Catalysed by ADP-dependent glucokinase: ADPGK (110084388).
alpha-D-Glucose <=> alpha-D-Glucose 6-phosphate. ATP + alpha-D-Glucose <=> ADP + alpha-D-Glucose 6-phosphate (R01786, EC 2.7.1.1, 2.7.1.2). Catalysed by hexokinase: 110072091, HK3, 110086784, 110086798; glucokinase: GCK.
alpha-D-Glucose <=> alpha-D-Glucose 6-phosphate. alpha-D-Glucose + ADP <=> alpha-D-Glucose 6-phosphate + AMP (R09085, EC 2.7.1.147). Catalysed by ADP-dependent glucokinase: ADPGK.
D-Glucose 1-phosphate <=> alpha-D-Glucose 6-phosphate (R00959, EC 5.4.2.2). Catalysed by phosphoglucomutase: PGM1 (110086661); phosphoglucomutase / phosphopentomutase: PGM2 (110075218).
Butanoyl-CoA <=> Crotonoyl-CoA. Butanoyl-CoA + FAD <=> FADH2 + Crotonoyl-CoA (R01175, EC 1.3.8.1). Catalysed by butyryl-CoA dehydrogenase: ACADS (110081950).
Benzoyl phosphate <=> Benzoate. Benzoyl phosphate + H2O <=> Benzoate + Orthophosphate (R01421, EC 3.6.1.7). Catalysed by acylphosphatase: ACYP1 (110079116), ACYP2 (110087941), 110089970.
Pyridoxal <=> 4-Pyridoxate. Pyridoxal + Oxygen + H2O <=> 4-Pyridoxate + Hydrogen peroxide (R01709, EC 1.2.3.1). Catalysed by aldehyde oxidase: 110089018, AOX1.
Pyridoxamine <=> Pyridoxal. Pyridoxamine + H2O + Oxygen <=> Pyridoxal + Ammonia + Hydrogen peroxide (R01710, EC 1.4.3.5). Catalysed by pyridoxamine 5'-phosphate oxidase: PNPO (110074891).
Pyridoxine <=> Pyridoxal. Pyridoxine + Oxygen <=> Pyridoxal + Hydrogen peroxide (R01711, EC 1.4.3.5). Catalysed by pyridoxamine 5'-phosphate oxidase: PNPO.
L-Threonine <=> Glycine. L-Threonine <=> Glycine + Acetaldehyde (R00751, EC 4.1.2.48). Catalysed by threonine aldolase: 110090439.
(S)-Lactate <=> Pyruvate. (S)-Lactate + NAD+ <=> Pyruvate + NADH + H+ (R00703, EC 1.1.1.27). Catalysed by L-lactate dehydrogenase: LDHB (110082996), 110088549.
epsilon-Caprolactone <=> 6-Hydroxyhexanoic acid. epsilon-Caprolactone + H2O <=> 6-Hydroxyhexanoic acid (R03751, EC 3.1.1.17). Catalysed by gluconolactonase: 110080695, 110080698.
6-Hydroxyhexanoic acid <=> Adipate semialdehyde. 6-Hydroxyhexanoic acid + NADP+ <=> Adipate semialdehyde + NADPH + H+ (R05231, EC 1.1.1.2). Catalysed by alcohol dehydrogenase (NADP+): AKR1A1.
3-Hydroxy-3-(4-methylpent-3-en-1-yl)glutaryl-CoA <=> 7-Methyl-3-oxo-6-octenoyl-CoA. 3-Hydroxy-3-(4-methylpent-3-en-1-yl)glutaryl-CoA <=> 7-Methyl-3-oxo-6-octenoyl-CoA + Acetate (R08090, EC 4.1.3.4). Catalysed by hydroxymethylglutaryl-CoA lyase: 110071227, HMGCLL1 (110073012), HMGCL (110082521).
3-Hydroxy-5-methylhex-4-enoyl-CoA <=> 5-Methyl-3-oxo-4-hexenoyl-CoA. 3-Hydroxy-5-methylhex-4-enoyl-CoA + NAD+ <=> 5-Methyl-3-oxo-4-hexenoyl-CoA + NADH + H+ (R08094, EC 1.1.1.35). Catalysed by 3-hydroxyacyl-CoA dehydrogenase: HADH.
O-Phospho-L-serine <=> 3-Phosphonooxypyruvate. O-Phospho-L-serine + 2-Oxoglutarate <=> 3-Phosphonooxypyruvate + L-Glutamate (R04173, EC 2.6.1.52). Catalysed by phosphoserine aminotransferase: PSAT1 (110076006).
Protoanemonin <=> cis-Acetylacrylate. Protoanemonin + H2O <=> cis-Acetylacrylate (R05510, EC 3.1.1.45). Catalysed by carboxymethylenebutenolidase: 110080880, CMBL (110080903).
cis-4-Carboxymethylenebut-2-en-4-olide <=> 2-Maleylacetate. cis-4-Carboxymethylenebut-2-en-4-olide + H2O <=> 2-Maleylacetate (R03893, EC 3.1.1.45). Catalysed by carboxymethylenebutenolidase: 110080880, CMBL.
Chloroacetaldehyde <=> Chloroacetic acid. Chloroacetaldehyde + NAD+ + H2O <=> Chloroacetic acid + NADH + H+ (R05286, EC 1.2.1.3). Catalysed by aldehyde dehydrogenase (NAD+): ALDH16A1, ALDH2, 110087384, 110087420.
trans-3-Chloro-2-propene-1-ol <=> trans-3-Chloroallyl aldehyde. trans-3-Chloro-2-propene-1-ol + NAD+ <=> trans-3-Chloroallyl aldehyde + NADH + H+ (R05233, EC 1.1.1.1). Catalysed by S-(hydroxymethyl)glutathione dehydrogenase / alcohol dehydrogenase: 110083974.
trans-3-Chloroallyl aldehyde <=> trans-3-Chloroacrylic acid. trans-3-Chloroallyl aldehyde + H2O <=> trans-3-Chloroacrylic acid + 2 H+ (R05237, EC 1.2.1.3). Catalysed by aldehyde dehydrogenase (NAD+): ALDH16A1, ALDH2, 110087384, 110087420.
cis-3-Chloro-2-propene-1-ol <=> cis-3-Chloroallyl aldehyde. cis-3-Chloro-2-propene-1-ol + NAD+ <=> cis-3-Chloroallyl aldehyde + NADH + H+ (R05234, EC 1.1.1.1). Catalysed by S-(hydroxymethyl)glutathione dehydrogenase / alcohol dehydrogenase: 110083974.
cis-3-Chloroallyl aldehyde <=> cis-3-Chloroacrylic acid. cis-3-Chloroallyl aldehyde + H2O <=> cis-3-Chloroacrylic acid + 2 H+ (R05238, EC 1.2.1.3). Catalysed by aldehyde dehydrogenase (NAD+): ALDH16A1, ALDH2, 110087384, 110087420.
Phenylacetaldehyde <=> Phenylacetic acid. Phenylacetaldehyde + NAD+ + H2O <=> Phenylacetic acid + NADH + H+ (R02536, EC 1.2.1.5). Catalysed by aldehyde dehydrogenase (NAD(P)+): ALDH3B1.
Phenylacetaldehyde <=> Phenylacetic acid. Phenylacetaldehyde + NADP+ + H2O <=> Phenylacetic acid + NADPH + H+ (R02537, EC 1.2.1.5). Catalysed by aldehyde dehydrogenase (NAD(P)+): ALDH3B1.
cis-2-Chloro-4-carboxymethylenebut-2-en-1,4-olide <=> 2-Chloromaleylacetate. cis-2-Chloro-4-carboxymethylenebut-2-en-1,4-olide + H2O <=> 2-Chloromaleylacetate (R05511, EC 3.1.1.45). Catalysed by carboxymethylenebutenolidase: 110080880, CMBL.
trans-4-Carboxymethylenebut-2-en-4-olide <=> 2-Maleylacetate. trans-4-Carboxymethylenebut-2-en-4-olide + H2O <=> 2-Maleylacetate (R06838, EC 3.1.1.45). Catalysed by carboxymethylenebutenolidase: 110080880, CMBL.
2,5-Dichloro-carboxymethylenebut-2-en-4-olide <=> 2,5-Dichloro-4-oxohex-2-enedioate. 2,5-Dichloro-carboxymethylenebut-2-en-4-olide + H2O <=> 2,5-Dichloro-4-oxohex-2-enedioate (R06835, EC 3.1.1.45). Catalysed by carboxymethylenebutenolidase: 110080880, CMBL.
1-Hydroxymethylnaphthalene <=> 1-Naphthaldehyde. 1-Hydroxymethylnaphthalene + NAD+ <=> 1-Naphthaldehyde + NADH + H+ (R06917, EC 1.1.1.1). Catalysed by S-(hydroxymethyl)glutathione dehydrogenase / alcohol dehydrogenase: 110083974.
(2-Naphthyl)methanol <=> 2-Naphthaldehyde. (2-Naphthyl)methanol + NAD+ <=> 2-Naphthaldehyde + NADH + H+ (R06927, EC 1.1.1.1). Catalysed by S-(hydroxymethyl)glutathione dehydrogenase / alcohol dehydrogenase: 110083974.
2,4-Diamino-6-nitrotoluene <=> 4-Acetamido-2-amino-6-nitrotoluene. 2,4-Diamino-6-nitrotoluene + Acetyl-CoA <=> 4-Acetamido-2-amino-6-nitrotoluene + CoA (R08036, EC 2.3.1.5). Catalysed by arylamine N-acetyltransferase: 110090098.
5-Fluoromuconolactone <=> 2-Maleylacetate. 5-Fluoromuconolactone + H2O <=> 2-Maleylacetate + Hydrofluoric acid (R08120, EC 3.1.1.45). Catalysed by carboxymethylenebutenolidase: 110080880, CMBL.
4-Fluoromuconolactone <=> 2-Maleylacetate. 4-Fluoromuconolactone + H2O <=> 2-Maleylacetate + Hydrofluoric acid (R08121, EC 3.1.1.45). Catalysed by carboxymethylenebutenolidase: 110080880, CMBL.
L-Fucose <=> L-Fucono-1,5-lactone. L-Fucose + NAD+ <=> L-Fucono-1,5-lactone + NADH + H+ (R08926, EC 1.1.1.122). Catalysed by D-threo-aldose 1-dehydrogenase: 110078579.
L-Fuconate <=> 2-Dehydro-3-deoxy-L-fuconate. L-Fuconate <=> 2-Dehydro-3-deoxy-L-fuconate + H2O (R03688, EC 4.2.1.68). Catalysed by L-fuconate dehydratase: ENOSF1 (110079429).
2,3,5-Trichlorodienelactone <=> 2,3,5-Trichloromaleylacetate. 2,3,5-Trichlorodienelactone + H2O <=> 2,3,5-Trichloromaleylacetate (R09136, EC 3.1.1.45). Catalysed by carboxymethylenebutenolidase: 110080880, CMBL.
3-Chloro-2-methyldienelactone <=> 3-Chloro-2-methylmaleylacetate. 3-Chloro-2-methyldienelactone + H2O <=> 3-Chloro-2-methylmaleylacetate (R09220, EC 3.1.1.45). Catalysed by carboxymethylenebutenolidase: 110080880, CMBL.
2-Chloro-5-methyl-cis-dienelactone <=> 2-Chloro-5-methylmaleylacetate. 2-Chloro-5-methyl-cis-dienelactone + H2O <=> 2-Chloro-5-methylmaleylacetate (R09222, EC 3.1.1.45). Catalysed by carboxymethylenebutenolidase: 110080880, CMBL.

## Other genes on the map
AMACR (110086289): alpha-methylacyl-CoA racemase [K01796; EC 5.1.99.4]
PDHX (110073524): dihydrolipoamide dehydrogenase-binding protein of pyruvate dehydrogenase complex [K13997]

## Modules complete in this genome
Pentose phosphate pathway (Pentose phosphate cycle) (M00004)
Pentose phosphate pathway, oxidative phase, glucose-6P => ribulose-5P (M00006)
Pentose phosphate pathway, non-oxidative phase, fructose-6P => ribose-5P (M00007)
